Methionine Metabolism in Escherichia coli (genome 562.33282)
Subsystem of BiGGr 562_33282, a genome-scale metabolic model of Escherichia coli (genome 562.33282). It holds 14 reactions and 10 genes.
The model file names no subsystems; reactions are grouped by the subsystem or pathway that their identifiers have in BiGG, VMH, KEGG or MetaCyc, so a group may be only a fragment of its pathway.

- L-homoserine + succinyl-CoA(5-) -> coenzyme A(4-) + O-succinyl-L-homoserinate(1-) in the cytosol. homoserine O-succinyltransferase (EC 2.3.1.46), encoded by MJBJOAOO_04525.
- acetyl-CoA(4-) + L-methionine <-> N-acetyl-L-methionine(1-) + coenzyme A(4-) + hydron in the cytosol. L-amino acid N-acyltransferase, encoded by MJBJOAOO_02495.
- L-cysteine zwitterion + O-succinyl-L-homoserinate(1-) -> L-cystathionine + hydron + succinate(2-) in the cytosol. O-succinylhomoserine lyase (L-cysteine) (EC 2.5.1.48), encoded by MJBJOAOO_04598.
- L-cystathionine + H2O -> L-homocysteine zwitterion + ammonium + pyruvate in the cytosol. cystathionine b-lyase (EC 4.4.1.8), encoded by MJBJOAOO_00693 or MJBJOAOO_02711.
- (S)-S-adenosyl-L-methionine + L-homocysteine zwitterion -> S-adenosyl-L-homocysteine zwitterion + hydron + L-methionine in the cytosol. homocysteine S-methyltransferase (EC 2.1.1, 2.1.1.10), encoded by GAP.
- S-adenosyl-L-homocysteine zwitterion + H2O -> adenine + S-(5-deoxy-D-ribos-5-yl)-L-homocysteine in the cytosol. S-adenosylhomocysteine nucleosidase (EC 3.2.2.9), encoded by MJBJOAOO_03926.
- S-(5-deoxy-D-ribos-5-yl)-L-homocysteine -> (S)-4,5-dihydroxypentane-2,3-dione + L-homocysteine zwitterion in the cytosol. S-ribosylhomocysteine cleavage enzyme (EC 4.4.1.21), encoded by MJBJOAOO_01085.
- ATP(4-) + (S)-4,5-dihydroxypentane-2,3-dione -> ADP(3-) + (2S)-2-hydroxy-3,4-diketopentyl phosphate(2-) + hydron in the cytosol. autoinducer-2 kinase, encoded by MJBJOAOO_02563.
- (S)-4,5-dihydroxypentane-2,3-dione -> (2R,4S)-2-methyl-2,4-dihydroxydihydrofuran-3-one in the cytosol. 4,5-dihydroxy-2,3-pentanedione cyclization (spontaneous), spontaneous (no gene).
- H2O + (2R,4S)-2-methyl-2,4-dihydroxydihydrofuran-3-one -> (2R,4S)-2-methyltetrahydrofuran-2,3,3,4-tetrol in the cytosol. (2R,4S)-2-methyl-2,3,3,4-tetrahydroxytetrahydrofuran synthesis (spontaneous), spontaneous (no gene).
- L-homocysteine zwitterion + S-methyl-L-methionine -> hydron + 2 L-methionine in the cytosol. Homocysteine Methyltransferase (EC 2.1.1.10), encoded by GAP.
- ATP(4-) + H2O + L-methionine -> (S)-S-adenosyl-L-methionine + phosphate + diphosphate(3-) in the cytosol. methionine adenosyltransferase (EC 2.5.1.6), encoded by MJBJOAOO_00828.
- hydrogen peroxide + L-methionine -> H2O + L-methionine (S)-S-oxide in the cytosol. methionine oxidation (spontaneous), spontaneous (no gene).
- hydrogen peroxide + L-methionine -> H2O + L-methionine (R)-S-oxide in the cytosol. methionine oxidation 2 (spontaneous), spontaneous (no gene).

Genes: MJBJOAOO_04525, MJBJOAOO_01085, MJBJOAOO_00828, MJBJOAOO_03926, MJBJOAOO_00693, MJBJOAOO_02711, MJBJOAOO_04598, MJBJOAOO_02563, MJBJOAOO_02495, GAP